Aromatic Compounds Degradation, Toluene Pathway in an organism or community that the file does not name
Subsystem of SRR9220657.asm1 (Gibbons-Lab/2021_microbiome_course_data), a genome-scale metabolic model of an organism or community that the file does not name. It holds 10 reactions and 1 gene.
The model file names no subsystems; reactions are grouped by the subsystem or pathway that their identifiers have in BiGG, VMH, KEGG or MetaCyc, so a group may be only a fragment of its pathway.

1. Toluene monooxygenase  pWW0, EC 1.14.13.-
   H+ + NADH + O2 + P-methyltoluene → 4-methylbenzyl alcohol + H2O + NAD+  (cytosol)
   KEGG R05288; MetaNetX MNXR103354

2. Benzyl alcohol dehydrogenase, EC 1.1.1.21, 1.1.1.90
   4-methylbenzyl alcohol + NAD+ → P-methylbenzaldehyde + H+ + NADH  (cytosol)
   KEGG R05282; MetaNetX MNXR95030

3. Benzaldehyde dehydrogenase, EC 1.2.1.28, 1.2.1.3, 1.2.1.7
   P-methylbenzaldehyde + H2O + NAD+ → 2 H+ + NADH + P-toluate  (cytosol)
   MetaNetX MNXR95031

4. Benzoate 1 2 dioxygenase, EC 1.14.12.-, 1.14.12.10
   H+ + NADH + O2 + P-toluate → Cis-1,2-Dihydroxy-4-methylcyclohexa-3,5-diene-1-carboxylate + NAD+  (cytosol)
   KEGG R05290; MetaNetX MNXR103333

5. 1 2 dihydrodihydroxybenzoate dehydrogenase, EC 1.3.1.67
   Cis-1,2-Dihydroxy-4-methylcyclohexa-3,5-diene-1-carboxylate + NAD+ → 4-Methylcatechol + CO2 + NADH  (cytosol)
   Rhea 24228, 24229; KEGG R05292; MetaNetX MNXR97355

6. Catechol 2 3 dioxygenase, EC 1.13.11.2
   4-Methylcatechol + O2 → H+ + 2-Hydroxy-5-methyl-cis,cis-muconic semialdehyde  (cytosol)
   KEGG R05295; MetaNetX MNXR95032

7. 2 hydroxymuconic semi aldehyde  p xylene, EC 3.7.1.9
   H2O + 2-Hydroxy-5-methyl-cis,cis-muconic semialdehyde → 2-Hydroxy-cis-hex-2,4-dienoate + Formate + H+  (cytosol)
   KEGG R05865; MetaNetX MNXR138520

8. 2 oxopent 4 enoate hydratase p xylene, EC 4.2.1.132, 4.2.1.80
   2-Hydroxy-cis-hex-2,4-dienoate + H2O → 4-Hydroxy-2-oxohexanoic acid  (cytosol)
   KEGG R05864; MetaNetX MNXR138673

9. 4-hydroxy-2-oxopentanoate aldolase(p-xylene), EC 4.1.2.n4, 4.1.3.39, 4.1.3.43
   4-Hydroxy-2-oxohexanoic acid → Propanal + Pyruvate  (cytosol)
   Genes: k141_56_135
   KEGG R05298; MetaNetX MNXR100680

10. Toluene monooxygenase  pWW0, EC 1.14.13, 1.14.13.
   H+ + NADH + O2 + Toluene → Benzyl alcohol + H2O + NAD+  (cytosol)
   MetaNetX MNXR105230